Amino Acid Metabolism in Pseudomonas putida KT2440
Subsystem of Published model iJN746, a genome-scale metabolic model of Pseudomonas putida KT2440. It holds 1 reaction and 1 gene.
The model file names no subsystems; reactions are grouped by the subsystem or pathway that their identifiers have in BiGG, VMH, KEGG or MetaCyc, so a group may be only a fragment of its pathway.

1. ornithine transacetylase (ORNTAC), EC 2.3.1.35
   N2-Acetyl-L-ornithine + L-Glutamate ⇌ N-Acetyl-L-glutamate + Ornithine  (cytosol)
   Genes: PP_1346